modelPOA (euba/BacArena): Transport
Organism: Pseudomonas aeruginosa PAO1
77 reactions and 132 genes.

1. S-Adenosyl-L-methionine:8-amino-7-oxononanoate aminotransferase
   8-Amino-7-oxononanoate + S-Adenosyl-L-methionine ⇌ S-Adenosyl-4-methylthio-2-oxobutanoate + 7,8-Diaminononanoate
   Genes: bioA

2. Succinyl-CoA:3-oxoadipate CoA-transferase
   3-Oxoadipate + Succinyl-CoA ⇌ 3-Oxoadipyl-CoA + Succinate
   Genes: dhcA and dhcB

3. Phosphoenolpyruvate:UDP-N-acetyl-D-glucosamine1-carboxyvinyl-transferase
   UDP-N-acetyl-D-glucosamine + Phosphoenolpyruvate ⇌ Orthophosphate + UDP-N-acetyl-3-(1-carboxyvinyl)-D-glucosamine
   Genes: murA

4. cobalt transport in/out via permease (no H+)
   Cobalt ⇌ Cobalt[e]
   Genes: corA

5. Glycolate:NAD+ oxidoreductase
   Glycolate + NAD+ ⇌ H+ + NADH + Glyoxylate
   Genes: hprA

6. 2-Methylbutanoyl-CoA:(acceptor) 2,3-oxidoreductase
   FAD + 2-Methylbutanoyl-CoA ⇌ FADH2 + 2-Methylbut-2-enoyl-CoA
   Genes: PA2552 or PA5020 or PA2550 or PA4979 or liuA

7. L-Lysine racemase
   L-Lysine ⇌ D-Lysine

8. (2S,3R)-3-Hydroxybutane-1,2,3-tricarboxylate hydro-lyase
   (2S,3R)-3-Hydroxybutane-1,2,3-tricarboxylate ⇌ H2O + (Z)-But-2-ene-1,2,3-tricarboxylate
   Genes: PA0794

9. L-Allothreonine acetaldehyde-lyase
   L-Allothreonine ⇌ Glycine + Acetaldehyde
   Genes: thrB or thrH

10. Glycoaldehydye reversible transport
   Glycolaldehyde[e] ⇌ Glycolaldehyde

11. HCO3 equilibration reaction
   H2O + CO2 ⇌ H+ + HCO3
   Genes: cynT or PA0102 or PA4676

12. Pyruvate:carbon-dioxide ligase (ADP-forming)
   Pyruvate + HCO3 + ATP ⇌ Orthophosphate + H+ + ADP + Oxaloacetate
   Genes: PA5436 and PA5437

13. Citrate hydro-lyase
   3 H+ + Citrate ⇌ H2O + cis-Aconitate
   Genes: acnB or acnA or PA0794

14. Pseudomonas aeruginosa O5 antigen export
   Pseudomonas aeruginosa LPS - O5 antigen → Pseudomonas aeruginosa LPS - O5 antigen[e]
   Genes: wzx

15. enolase-phosphatase E-1
   H2O + 2,3-diketo5-methylthio-1-phosphopentane → 1,2-dihydroxy-3-keto-5-methylthiopentene + Orthophosphate + 2 H+
   Genes: masA

16. Allantoate amidinohydrolase
   H2O + Allantoate → (-)-Ureidoglycolate + Urea
   Genes: alc

17. protoporphyrinogen oxidase anaerobic
   Protoporphyrinogen IX → 6 H+ + Protoporphyrin

18. L-Serine hydro-lyase (adding indoleglycerol-phosphate)
   Indoleglycerol phosphate + L-Serine → H2O + D-Glyceraldehyde 3-phosphate + L-Tryptophan
   Genes: trpA and trpB

19. Sedoheptulose-7-phosphate:D-glyceraldehyde-3-phosphateglycolaldehyde transferase
   D-Glyceraldehyde 3-phosphate + D-Fructose 6-phosphate ⇌ D-Xylulose 5-phosphate + D-Erythrose 4-phosphate
   Genes: tktA

20. Sedoheptulose-7-phosphate:D-glyceraldehyde-3-phosphateglyceronetransferase
   D-Glyceraldehyde 3-phosphate + Sedoheptulose 7-phosphate ⇌ D-Erythrose 4-phosphate + D-Fructose 6-phosphate
   Genes: tal

21. Guanosine ribohydrolase
   H2O + Guanosine → Guanine + D-Ribose
   Genes: nuh

22. cardiolipin synthase reversible
   2 phosphatidylglycerol (PAO1) → cardiolipin PAO1 + 50 Glycerol
   Genes: PA2155 or cls

23. (3R)-beta-Leucine:NAD+ oxidoreductase(deaminating)
   (3R)-beta-Leucine + NAD+ + H2O → NADH + 3-Oxo-4-methylpentanoate + NH4+
   Genes: ldh

24. L-Serine hydro-lyase (adding homocysteine)
   L-Homocysteine + L-Serine → H2O + L-Cystathionine
   Genes: PA0399

25. Lysyl-tRNA synthetase
   L-Lysine + tRNA(Lys) + ATP → AMP + L-Lysyl-tRNA (Lys) + Pyrophosphate
   Genes: lysS

26. ATP:L-methione S-adenosyltransferase
   H+ + H2O + ATP + Selenomethionine → Orthophosphate + Pyrophosphate + Se-Adenosylselenomethionine
   Genes: metK

27. Pseudomonas LPS alanine transferase
   Pseudomonas LPS core precursor 6 + KDO2-lipidA + L-Alanyl-tRNA(Ala) → Pseudomonas LPS core precursor 7 + KDO2-lipidA + tRNA(Ala)

28. Pseudomonas LPS beta-D-glucose 1,3-transferase
   Pseudomonas LPS core precursor 7 + KDO2-lipidA + UDPglucose → H+ + UDP + Pseudomonas LPS core precursor 8 + KDO2-lipidA

29. 3alpha,7alpha,26-Trihydroxy-5beta-cholestane + NAD+ >=<3alpha,7alpha-Dihydroxy-5beta-cholestan-26-al + NADH
   3alpha,7alpha,26-Trihydroxy-5beta-cholestane + NAD+ → H+ + NADH + 3alpha,7alpha-Dihydroxy-5beta-cholestan-26-al
   Genes: PA5312 or PA0219 or exaC or PA4022 or PA4073 or PA4189 or PA4899 or PA1027

30. L-erythro-4-Hydroxyglutamate:NAD+ oxidoreductase
   L-erythro-4-Hydroxyglutamate + H+ + NADH → L-4-Hydroxyglutamate semialdehyde + NAD+ + H2O
   Genes: putA

31. 2-Amino-4-hydroxy-6-hydroxymethyl-7,8-dihydropteridine:4-aminobenzoate2-amino-4-hydroxydihydropteridine-6-methenyltransferase
   4-Aminobenzoate + 2-Amino-4-hydroxy-6-hydroxymethyl-7,8-dihydropteridine → H2O + Dihydropteroate
   Genes: folP

32. D-Glutamine amidohydrolase
   H2O + D-Glutamine → D-Glutamate + NH4+
   Genes: ansB or PA1638

33. dATP:pyruvate O2-phosphotransferase (R)
   H+ + dADP + Phosphoenolpyruvate → Pyruvate + dATP
   Genes: pykA or pykF

34. PYRt2r
   Pyruvate[e] + H+[e] ⇌ Pyruvate + H+

35. L-Cysteine L-homocysteine-lyase (deaminating) (R)
   Hydrogen sulfide + NH4+ + Pyruvate → H2O + L-Cysteine
   Genes: PA0400

36. phosphopantothenate-cysteine ligase
   L-Cysteine + CTP + D-4'-Phosphopantothenate → CMP + H+ + Pyrophosphate + (R)-4'-Phosphopantothenoyl-L-cysteine
   Genes: coaC

37. (S)-2-Acetolactate pyruvate-lyase (carboxylating) (R)
   H+ + 2 Pyruvate → CO2 + (S)-2-Acetolactate
   Genes: ilvH and (ilvI or PA4180 or PA1417 or PA2035 or PA2108 or PA3506 or mdlC or aruI or poxB)

38. cis-5-dodecenoyl-[acyl-carrier protein]:malonyl-[acyl-carrier-protein] C-acyltransferase
   Malonyl-[acyl-carrier protein] + H+ + cis-5-dodecenoyl-acp → cis-3-oxo-tetradec-7-enoyl-ACP + CO2 + acyl carrier protein
   Genes: fabB

39. (3R)-3-Hydroxy-cis-tetradec-7-enoyl-[acyl-carrier-protein]:NADP+ oxidoreductase
   cis-3-oxo-tetradec-7-enoyl-ACP + NADPH + H+ → NADP+ + R-3-hydroxy-(7Z)-tetradecenoyl-ACP
   Genes: fabG or PA4786 or PA1470

40. NADPH quinone oxidoreductase
   NADPH + Ubiquinone-8 + H+ → Ubiquinol-8 + NADP+
   Genes: PA4975

41. Succinyl-CoA:L-homoserine O-succinyltransferase
   L-Homoserine + Succinyl-CoA → CoA + O-Succinyl-L-homoserine
   Genes: metX

42. L-asparagine transport via ABC system
   H2O + ATP + L-Asparagine[e] → Orthophosphate + H+ + L-Asparagine + ADP
   Genes: PA3858

43. L-glutamine transport via ABC system
   ATP + L-Glutamine[e] + H2O → Orthophosphate + H+ + L-Glutamine + ADP
   Genes: (PA1256 or PA5074) and (PA1257 or PA1258 or PA5075 or PA1340) and (PA1260 or PA5076 or aotJ or PA1342)

44. S-(2-Hydroxyacyl)glutathione hydrolase
   H2O + (R)-S-Lactoylglutathione → (R)-Lactate + Glutathione + H+
   Genes: PA1813

45. alpha,alpha-Trehalose glucohydrolase
   H2O + alpha,alpha-Trehalose → 2 D-Glucose
   Genes: treA

46. S-Adenosyl-L-methionine:1-precorrin-6Y C5,15-methyltransferase(C-12-decarboxylating)
   Precorrin 6Y + 2 S-Adenosyl-L-methionine → Precorrin 8X + 2 H+ + CO2 + 2 S-Adenosyl-L-homocysteine
   Genes: cobL

47. (S)-Methylmalonate semialdehyde:NAD+ oxidoreductase(CoA-propanoylating)
   NAD+ + (S)-Methylmalonate semialdehyde + CoA → H+ + NADH + CO2 + Propanoyl-CoA
   Genes: PA0130 or mmsA or PA0747

48. 4-Trimethylammoniobutanal:NAD+ oxidoreductase
   4-Trimethylammoniobutanal + NAD+ + H2O → NADH + H+ + 4-Trimethylammoniobutanoate
   Genes: PA5312 or PA0219 or exaC or PA4022 or PA4073 or PA4189 or PA4899 or PA1027

49. ATP:D-xylulose 5-phosphotransferase
   D-Xylulose + ATP → H+ + ADP + D-Xylulose 5-phosphate
   Genes: mtlY

50. myo-Inositol 4-phosphate phosphahydrolase
   H2O + myo-Inositol 4-phosphate → 2 H+ + myo-Inositol + Orthophosphate
   Genes: PA3818

51. S-adenosylmethione:2-demethylmenaquinone methyltransferase
   S-Adenosyl-L-methionine + 2-Demethylmenaquinone 8 → H+ + Menaquinone 8 + S-Adenosyl-L-homocysteine
   Genes: ubiE

52. L-Cystine Lysteine-lyase (deaminating)
   H2O + L-Cystine → Thiocysteine + NH4+ + Pyruvate
   Genes: PA0400

53. delta-aminovalerate synthesis
   2 H2O + Piperideine → 5-Aminopentanoate

54. Aldehyde:NAD+ oxidoreductase
   Perillyl aldehyde + NAD+ + H2O → NADH + H+ + Perillic acid
   Genes: PA5312 or PA0219 or exaC or PA4022 or PA4073 or PA4189 or PA4899 or PA1027

55. 4-(phosphonooxy)threonine:NAD oxidoreductase
   O-Phospho-4-hydroxy-L-threonine + NAD+ + H+ → 3-Amino-2-oxopropyl phosphate + NADH + CO2
   Genes: pdxA

56. 10-Formyltetrahydrofolate:L-methionyl-tRNA N-formyltransferase
   10-Formyltetrahydrofolate + L-Methionyl-tRNA (fMet) → Tetrahydrofolate + N-formyl-L-Methionyl-tRNA (fMet)
   Genes: fmt

57. 5'-Methylthioadenosine:orthophosphatemethylthio-D-ribosyltransferase
   Orthophosphate + 5'-Methylthioadenosine → Adenine + 5-Methylthio-D-ribose 1-phosphate
   Genes: PA3004

58. Octadecanoyl-[acyl-carrier protein]:malonyl-CoA  C-acyltransferase
   trans-Octadec-2-enoyl-[acyl-carrier-protein] + H+ + NADH → NAD+ + Octadecanoyl-ACP
   Genes: fabI

59. NADH6
   2 NADH + 9 H+ + 2 Ubiquinone-8 → 7 H+[e] + 2 NAD+ + 2 Ubiquinol-8
   Genes: nuoA and nuoB and nuoD and nuoE and nuoF and nuoG and nuoH and nuoI and nuoJ and nuoK and nuoL and nuoM and nuoN

60. Butanediol transport in/out via proton symport
   H+[e] + (R,R)-Butane-2,3-diol[e] ⇌ H+ + (R,R)-Butane-2,3-diol

61. (R,R)-Butane-2,3-diol:NAD+ oxidoreductase
   NAD+ + (R,R)-Butane-2,3-diol ⇌ H+ + NADH + (R)-Acetoin
   Genes: PA4153

62. sodium proton antiporter (H:NA is 1:1)
   H+[e] + Sodium ⇌ Sodium[e] + H+
   Genes: PA5021 or PA3660 or nhaP

63. D-glutamate transport in via sodium symport
   D-Glutamate[e] + Sodium[e] → D-Glutamate + Sodium
   Genes: gltS

64. allantoin transport in via proton symport
   H+[e] + Allantoin[e] ⇌ H+ + Allantoin
   Genes: codB

65. PHEt2r
   H+[e] + L-Phenylalanine[e] ⇌ H+ + L-Phenylalanine
   Genes: aroP1 or aroP2

66. ABUTt2
   H+[e] + 4-Aminobutanoate[e] ⇌ H+ + 4-Aminobutanoate
   Genes: gabP

67. NO2t2r
   H+[e] + Nitrite[e] → Nitrite + H+
   Genes: narK2 or narK1 or nasA

68. ILEt2r
   H+[e] + L-Isoleucine[e] → L-Isoleucine + H+
   Genes: braZ

69. D-Glucuronolactone:NAD+ oxidoreductase
   D-Glucuronolactone + NAD+ + 2 H2O → NADH + 3 H+ + D-Glucarate
   Genes: PA5312 or PA0219 or exaC or PA4022 or PA4073 or PA4189 or PA4899 or PA1027

70. manganese transport via ABC system
   Manganese[e] + ATP + H2O → Manganese + Orthophosphate + H+ + ADP
   Genes: PA2407 and PA2409 and PA2408

71. L-alanine transport via ABC system
   L-Alanine[e] + ATP + H2O → Orthophosphate + H+ + ADP + L-Alanine
   Genes: braF or braG or braE or braC or braD

72. ACPS1
   apoprotein [acyl carrier protein] + CoA → acyl carrier protein + Adenosine 3',5'-bisphosphate + H+
   Genes: pcpS

73. (3R)-3-Hydroxy-cis-dodec-5-enoyl-[acyl-carrier-protein] hydro-lyase
   R-3-hydroxy-(5Z)-dodecenoyl-ACP → H2O + trans,cis-Dodec-2,5-dienoyl-acp
   Genes: fabA or fabZ

74. 3'-hydroxy-decanoyl-3-hydroxydecanoate-acp lyase
   H2O + (3S)-hydroxydecanoyl-(3S)-hydroxydecanoyl-ACP → acyl carrier protein + 3-hydroxydecanoyl-3-hydroxydecanoate

75. (S)-Malate:(acceptor) oxidoreductase
   (S)-Malate + FAD → Oxaloacetate + FADH2
   Genes: mqoA or mqoB

76. O-Acetyl-L-homoserine acetate-lyase (adding methanethiol)
   O-Acetyl-L-homoserine + Methanethiol → L-Methionine + H+ + Acetate
   Genes: metY

77. Methionyl-tRNA synthetase
   L-Methionine + ATP + tRNA(Met) → AMP + L-Methionyl-tRNA (Met) + Pyrophosphate
   Genes: metG